# Nucleotide metabolism - Streptomyces qaidamensis
KEGG pathway stsi01232
Organism: Streptomyces qaidamensis (Prokaryotes > Bacteria > Actinomycetota > Streptomyces)
Projected from a reference pathway through KEGG orthologs, so not all of it need apply to this organism.
Class: Pathway map

[Deoxyribonucleotide biosynthesis, ADP/GDP/CDP/UDP => dATP/dGTP/dCTP/dUTP (module M00053, complete in this genome)]
Step 1: ADP => dADP. dADP + Thioredoxin disulfide + H2O <=> Thioredoxin + ADP (R02017, EC 1.17.4.1). Catalysed by ribonucleoside-diphosphate reductase alpha chain: A4E84_00350, A4E84_26835, A4E84_29645; ribonucleoside-diphosphate reductase beta chain: A4E84_26830.
Step 2: dADP <=> dATP. ATP + dADP <=> ADP + dATP (R01137, EC 2.7.4.6). Catalysed by nucleoside-diphosphate kinase: A4E84_13680.
Step 3: New starting compound: GDP => dGDP. dGDP + Thioredoxin disulfide + H2O <=> GDP + Thioredoxin (R02019, EC 1.17.4.1). Catalysed by ribonucleoside-diphosphate reductase alpha chain: A4E84_00350, A4E84_26835, A4E84_29645; ribonucleoside-diphosphate reductase beta chain: A4E84_26830.
Step 4: dGDP <=> dGTP. ATP + dGDP <=> ADP + dGTP (R01857, EC 2.7.4.6). Catalysed by nucleoside-diphosphate kinase: A4E84_13680.
Step 5: New starting compound: CDP => dCDP. dCDP + Thioredoxin disulfide + H2O <=> Thioredoxin + CDP (R02024, EC 1.17.4.1). Catalysed by ribonucleoside-diphosphate reductase alpha chain: A4E84_00350, A4E84_26835, A4E84_29645; ribonucleoside-diphosphate reductase beta chain: A4E84_26830.
Step 6: dCDP <=> dCTP. ATP + dCDP <=> ADP + dCTP (R02326, EC 2.7.4.6). Catalysed by nucleoside-diphosphate kinase: A4E84_13680.
Step 7: New starting compound: UDP <=> dUDP. dUDP + Thioredoxin disulfide + H2O <=> Thioredoxin + UDP (R02018, EC 1.17.4.1). Catalysed by ribonucleoside-diphosphate reductase alpha chain: A4E84_00350, A4E84_26835, A4E84_29645; ribonucleoside-diphosphate reductase beta chain: A4E84_26830.
Step 8: dUDP <=> dUTP. ATP + dUDP <=> ADP + dUTP (R02331, EC 2.7.4.6). Catalysed by nucleoside-diphosphate kinase: A4E84_13680.

[Pyrimidine deoxyribonucleotide biosynthesis, UDP => dTTP (module M00938, complete in this genome)]
Step 1: UDP <=> dUDP. Reaction R02018 (A4E84_00350, A4E84_26835, A4E84_29645, A4E84_26830), as in step 7 of module M00053.
Step 2: dUDP <=> dUTP. Reaction R02331 (A4E84_13680), as in step 8 of module M00053.
Step 3: dUTP => dUMP. dUTP + H2O <=> dUMP + Diphosphate (R02100, EC 3.6.1.23). Catalysed by dUTP diphosphatase: A4E84_30125.
Step 4: dUMP => dTMP. 5,10-Methylenetetrahydrofolate + dUMP + NADPH + H+ <=> Tetrahydrofolate + dTMP + NADP+ (R06613, EC 2.1.1.148). Catalysed by thymidylate synthase (FAD): A4E84_29315.
Step 5: dTMP => dTDP. ATP + dTMP <=> ADP + dTDP (R02094, EC 2.7.4.9). Catalysed by dTMP kinase: A4E84_22470.
Step 6: dTDP <=> dTTP. ATP + dTDP <=> ADP + dTTP (R02093, EC 2.7.4.6). Catalysed by nucleoside-diphosphate kinase: A4E84_13680.

[Guanine ribonucleotide biosynthesis, IMP => GDP,GTP (module M00050, complete in this genome)]
Step 1: IMP => Xanthosine 5'-phosphate. IMP + NAD+ + H2O <=> Xanthosine 5'-phosphate + NADH + H+ (R01130, EC 1.1.1.205). Catalysed by IMP dehydrogenase: A4E84_24620, A4E84_24625.
Step 2: Xanthosine 5'-phosphate => GMP. ATP + Xanthosine 5'-phosphate + Ammonia <=> AMP + Diphosphate + GMP (R01230, EC 6.3.5.2). Catalysed by GMP synthase (glutamine-hydrolysing): guaA (A4E84_24700). Alternatively: ATP + Xanthosine 5'-phosphate + L-Glutamine + H2O <=> AMP + Diphosphate + GMP + L-Glutamate (R01231, EC 6.3.5.2). Catalysed by GMP synthase (glutamine-hydrolysing): guaA.
Step 3: GMP <=> GDP. ATP + GMP <=> ADP + GDP (R00332, EC 2.7.4.8). Catalysed by guanylate kinase: A4E84_07245.
Step 4: GDP <=> GTP. ATP + GDP <=> ADP + GTP (R00330, EC 2.7.4.6). Catalysed by nucleoside-diphosphate kinase: A4E84_13680.

[Pyrimidine ribonucleotide biosynthesis, UMP => UDP/UTP,CDP/CTP (module M00052, complete in this genome)]
Step 1: UMP <=> UDP. ATP + UMP <=> ADP + UDP (R00158, EC 2.7.4.22). Catalysed by uridylate kinase: A4E84_28760.
Step 2: UDP <=> UTP. ATP + UDP <=> ADP + UTP (R00156, EC 2.7.4.6). Catalysed by nucleoside-diphosphate kinase: A4E84_13680.
Step 3: UTP => CTP. ATP + UTP + Ammonia <=> ADP + Orthophosphate + CTP (R00571, EC 6.3.4.2). Catalysed by CTP synthase: A4E84_08935. Alternatively: ATP + UTP + L-Glutamine + H2O <=> ADP + Orthophosphate + CTP + L-Glutamate (R00573, EC 6.3.4.2). Catalysed by CTP synthase: A4E84_08935.
Step 4: CTP <=> CDP. ATP + CDP <=> ADP + CTP (R00570, EC 2.7.4.6). Catalysed by nucleoside-diphosphate kinase: A4E84_13680.

[Adenine ribonucleotide degradation, AMP => Urate (module M00958, complete in this genome)]
Step 1: AMP => IMP. Reaction R00181. No gene is listed for this step.
Step 2: IMP => Inosine. IMP + H2O <=> Inosine + Orthophosphate (R01126, EC 3.1.3.5). Catalysed by 5'-nucleotidase: A4E84_00240, A4E84_18675; 5'-nucleotidase: A4E84_15015.
Step 3: From the substrate of step 1: AMP => Adenosine. AMP + H2O <=> Adenosine + Orthophosphate (R00183, EC 3.1.3.5). Catalysed by 5'-nucleotidase: A4E84_00240, A4E84_18675; 5'-nucleotidase: A4E84_15015.
Step 4: Adenosine => Inosine. Adenosine + H2O <=> Inosine + Ammonia (R01560, EC 3.5.4.4). Catalysed by adenosine deaminase: A4E84_02555, A4E84_24110, A4E84_25325; purine-nucleoside/S-methyl-5'-thioadenosine phosphorylase / adenosine deaminase: A4E84_10745.
Step 5: Inosine <=> Hypoxanthine. Inosine + Orthophosphate <=> Hypoxanthine + alpha-D-Ribose 1-phosphate (R01863, EC 2.4.2.1). Catalysed by purine-nucleoside phosphorylase: A4E84_25400; purine-nucleoside/S-methyl-5'-thioadenosine phosphorylase / adenosine deaminase: A4E84_10745.
Step 6: Hypoxanthine => Xanthine. Hypoxanthine + NAD+ + H2O <=> Xanthine + NADH + H+ (R01768, EC 1.17.1.4). Catalysed by xanthine dehydrogenase YagR molybdenum-binding subunit: A4E84_05420, A4E84_38380; xanthine dehydrogenase YagS FAD-binding subunit: A4E84_05415, A4E84_38385; xanthine dehydrogenase YagT iron-sulfur-binding subunit: A4E84_05410, A4E84_38390.
Step 7: Xanthine => Urate. Xanthine + NAD+ + H2O <=> Urate + NADH + H+ (R02103, EC 1.17.1.4). Catalysed by xanthine dehydrogenase YagR molybdenum-binding subunit: A4E84_05420, A4E84_38380; xanthine dehydrogenase YagS FAD-binding subunit: A4E84_05415, A4E84_38385; xanthine dehydrogenase YagT iron-sulfur-binding subunit: A4E84_05410, A4E84_38390.

[Adenine ribonucleotide biosynthesis, IMP => ADP,ATP (module M00049, complete in this genome)]
Step 1: IMP => N6-(1,2-Dicarboxyethyl)-AMP. GTP + IMP + L-Aspartate <=> GDP + Orthophosphate + N6-(1,2-Dicarboxyethyl)-AMP (R01135, EC 6.3.4.4). Catalysed by adenylosuccinate synthase: A4E84_21890.
Step 2: N6-(1,2-Dicarboxyethyl)-AMP => AMP. N6-(1,2-Dicarboxyethyl)-AMP <=> Fumarate + AMP (R01083, EC 4.3.2.2). Catalysed by adenylosuccinate lyase: A4E84_06195.
Step 3: AMP <=> ADP. ATP + AMP <=> 2 ADP (R00127, EC 2.7.4.3). Catalysed by adenylate kinase: A4E84_24365.
Step 4: ADP <=> ATP. ATP + NDP <=> ADP + Nucleoside triphosphate (R00331, EC 2.7.4.6). Catalysed by nucleoside-diphosphate kinase: A4E84_13680.

[Guanine ribonucleotide degradation, GMP => Urate (module M00959, partly present)]
Step 1: GMP => Guanosine. GMP + H2O <=> Guanosine + Orthophosphate (R01227, EC 3.1.3.5). Catalysed by 5'-nucleotidase: A4E84_00240, A4E84_18675; 5'-nucleotidase: A4E84_15015.
Step 2: Guanosine <=> Guanine. Guanosine + Orthophosphate <=> Guanine + alpha-D-Ribose 1-phosphate (R02147, EC 2.4.2.1). Catalysed by purine-nucleoside phosphorylase: A4E84_25400; purine-nucleoside/S-methyl-5'-thioadenosine phosphorylase / adenosine deaminase: A4E84_10745.
Step 3: Guanine => Xanthine. Reaction R01676. No gene is listed for this step.
Step 4: Xanthine => Urate. Reaction R02103 (A4E84_05420, A4E84_38380, A4E84_05415, A4E84_38385, A4E84_05410, A4E84_38390), as in step 7 of module M00958.

[Further reactions]
- Adenine <=> AMP. AMP + Diphosphate <=> Adenine + 5-Phospho-alpha-D-ribose 1-diphosphate (R00190, EC 2.4.2.7). Catalysed by adenine phosphoribosyltransferase: A4E84_07430.
- Adenine => Hypoxanthine. Adenine + H2O <=> Hypoxanthine + Ammonia (R01244, EC 3.5.4.2). Catalysed by adenine deaminase: A4E84_13335.
- Hypoxanthine => IMP. IMP + Diphosphate <=> Hypoxanthine + 5-Phospho-alpha-D-ribose 1-diphosphate (R01132, EC 2.4.2.8). Catalysed by hypoxanthine phosphoribosyltransferase: A4E84_22680.
- GMP => IMP. IMP + Ammonia + NADP+ <=> GMP + NADPH + H+ (R01134, EC 1.7.1.7). Catalysed by GMP reductase: A4E84_07185.
- dGTP => Deoxyguanosine. dGTP + H2O <=> Deoxyguanosine + Triphosphate (R01856, EC 3.1.5.1). Catalysed by dGTPase: A4E84_12925.
- dGMP => Deoxyguanosine. dGMP + H2O <=> Deoxyguanosine + Orthophosphate (R01968, EC 3.1.3.5). Catalysed by 5'-nucleotidase: A4E84_00240, A4E84_18675; 5'-nucleotidase: A4E84_15015.
- Deoxyguanosine <=> Guanine. Deoxyguanosine + Orthophosphate <=> Guanine + 2-Deoxy-D-ribose 1-phosphate (R01969, EC 2.4.2.1). Catalysed by purine-nucleoside phosphorylase: A4E84_25400.
- Guanine => GMP. GMP + Diphosphate <=> Guanine + 5-Phospho-alpha-D-ribose 1-diphosphate (R01229, EC 2.4.2.8). Catalysed by hypoxanthine phosphoribosyltransferase: A4E84_22680.
- dGMP <=> dGDP. ATP + dGMP <=> ADP + dGDP (R02090, EC 2.7.4.8). Catalysed by guanylate kinase: A4E84_07245.
- Cytosine => Uracil. Cytosine + H2O <=> Uracil + Ammonia (R00974, EC 3.5.4.1). Catalysed by cytosine/creatinine deaminase: A4E84_24040; cytosine/creatinine deaminase: A4E84_23320.
- Uracil => UMP. UMP + Diphosphate <=> Uracil + 5-Phospho-alpha-D-ribose 1-diphosphate (R00966, EC 2.4.2.9). Catalysed by uracil phosphoribosyltransferase: A4E84_19360; pyrimidine operon attenuation protein / uracil phosphoribosyltransferase: A4E84_07290.
- UMP => Uridine. UMP + H2O <=> Uridine + Orthophosphate (R00963, EC 3.1.3.5). Catalysed by 5'-nucleotidase: A4E84_00240, A4E84_18675; 5'-nucleotidase: A4E84_15015.
- Uridine => UMP. ATP + Uridine <=> ADP + UMP (R00964, EC 2.7.1.48). Catalysed by uridine kinase: A4E84_25365.
- Uridine => UMP. GTP + Uridine <=> GDP + UMP (R00968, EC 2.7.1.48). Catalysed by uridine kinase: A4E84_25365.
- CMP => Cytidine. CMP + H2O <=> Cytidine + Orthophosphate (R00511, EC 3.1.3.5). Catalysed by 5'-nucleotidase: A4E84_00240, A4E84_18675; 5'-nucleotidase: A4E84_15015.
- Cytidine => CMP. ATP + Cytidine <=> ADP + CMP (R00513, EC 2.7.1.48). Catalysed by uridine kinase: A4E84_25365.
- CMP <=> CDP. ATP + CMP <=> ADP + CDP (R00512, EC 2.7.4.25). Catalysed by CMP/dCMP kinase: A4E84_08865.
- Cytidine => CMP. GTP + Cytidine <=> GDP + CMP (R00517, EC 2.7.1.48). Catalysed by uridine kinase: A4E84_25365.
- Cytidine => Uridine. Cytidine + H2O <=> Uridine + Ammonia (R01878, EC 3.5.4.5). Catalysed by cytidine deaminase: A4E84_25290, A4E84_37950.
- dUMP => dUDP. ATP + dUMP <=> ADP + dUDP (R02098, EC 2.7.4.9). Catalysed by dTMP kinase: A4E84_22470.
- dUMP => Deoxyuridine. dUMP + H2O <=> Deoxyuridine + Orthophosphate (R02102, EC 3.1.3.5). Catalysed by 5'-nucleotidase: A4E84_00240, A4E84_18675; 5'-nucleotidase: A4E84_15015.
- Deoxyuridine => dUMP. ATP + Deoxyuridine <=> ADP + dUMP (R02099, EC 2.7.1.21). Catalysed by thymidine kinase: A4E84_30055.
- dCMP => Deoxycytidine. dCMP + H2O <=> Deoxycytidine + Orthophosphate (R01664, EC 3.1.3.5). Catalysed by 5'-nucleotidase: A4E84_00240, A4E84_18675; 5'-nucleotidase: A4E84_15015.
- dCMP <=> dCDP. ATP + dCMP <=> ADP + dCDP (R01665, EC 2.7.4.25). Catalysed by CMP/dCMP kinase: A4E84_08865.
- Deoxycytidine => Deoxyuridine. Deoxycytidine + H2O <=> Deoxyuridine + Ammonia (R02485, EC 3.5.4.5). Catalysed by cytidine deaminase: A4E84_25290, A4E84_37950.
- dCTP => dUTP. dCTP + H2O <=> dUTP + Ammonia (R02325, EC 3.5.4.13). Catalysed by dCTP deaminase: A4E84_21645.
- dTMP => Thymidine. dTMP + H2O <=> Thymidine + Orthophosphate (R01569, EC 3.1.3.5). Catalysed by 5'-nucleotidase: A4E84_00240, A4E84_18675; 5'-nucleotidase: A4E84_15015.
- Thymidine => dTMP. ATP + Thymidine <=> ADP + dTMP (R01567, EC 2.7.1.21). Catalysed by thymidine kinase: A4E84_30055.
- Thymidine <=> Thymine. Thymidine + Orthophosphate <=> Thymine + 2-Deoxy-D-ribose 1-phosphate (R01570, EC 2.4.2.4). Catalysed by thymidine phosphorylase: A4E84_25295.
- dTTP => dTMP. dTTP + H2O <=> dTMP + Diphosphate (R11323, EC 3.6.1.-). Catalysed by nucleoside triphosphate pyrophosphatase: A4E84_25430.
- Adenosine <=> AMP. ATP + Adenosine <=> ADP + AMP (R00185, EC 2.7.1.20). Catalysed by adenosine kinase: A4E84_11150.
- Adenosine <=> Adenine. Adenosine + Orthophosphate <=> Adenine + alpha-D-Ribose 1-phosphate (R01561, EC 2.4.2.1). Catalysed by purine-nucleoside phosphorylase: A4E84_25400; purine-nucleoside/S-methyl-5'-thioadenosine phosphorylase / adenosine deaminase: A4E84_10745.
- Xanthine => Xanthosine 5'-phosphate. Xanthosine 5'-phosphate + Diphosphate <=> Xanthine + 5-Phospho-alpha-D-ribose 1-diphosphate (R02142, EC 2.4.2.8). Catalysed by hypoxanthine phosphoribosyltransferase: A4E84_22680.
- Xanthosine 5'-phosphate => Xanthosine. Xanthosine 5'-phosphate + H2O <=> Xanthosine + Orthophosphate (R02719, EC 3.1.3.5). Catalysed by 5'-nucleotidase: A4E84_00240, A4E84_18675; 5'-nucleotidase: A4E84_15015.
- Xanthosine <=> Xanthine. Xanthosine + Orthophosphate <=> Xanthine + alpha-D-Ribose 1-phosphate (R02297, EC 2.4.2.1). Catalysed by purine-nucleoside phosphorylase: A4E84_25400.
- UTP => UMP. UTP + H2O <=> UMP + Diphosphate (R00662, EC 3.6.1.-). Catalysed by nucleoside triphosphate pyrophosphatase: A4E84_25430.
- CTP => CMP. CTP + H2O <=> CMP + Diphosphate (R00515, EC 3.6.1.-). Catalysed by nucleoside triphosphate pyrophosphatase: A4E84_25430.
- XTP => Xanthosine 5'-phosphate. XTP + H2O <=> Xanthosine 5'-phosphate + Diphosphate (R02720, EC 3.6.1.66). Catalysed by XTP/dITP diphosphohydrolase: A4E84_15270.
- dIDP <=> dITP. ATP + dIDP <=> ADP + dITP (R03530, EC 2.7.4.6). Catalysed by nucleoside-diphosphate kinase: A4E84_13680.
- dITP => 2'-Deoxyinosine 5'-phosphate. dITP + H2O <=> 2'-Deoxyinosine 5'-phosphate + Diphosphate (R03531, EC 3.6.1.66). Catalysed by XTP/dITP diphosphohydrolase: A4E84_15270.
- 2'-Deoxyinosine 5'-phosphate => Deoxyinosine. 2'-Deoxyinosine 5'-phosphate + H2O <=> Deoxyinosine + Orthophosphate (R12958, EC 3.1.3.5). Catalysed by 5'-nucleotidase: A4E84_00240, A4E84_18675; 5'-nucleotidase: A4E84_15015.
- Deoxyinosine <=> Hypoxanthine. Deoxyinosine + Orthophosphate <=> Hypoxanthine + 2-Deoxy-D-ribose 1-phosphate (R02748, EC 2.4.2.1). Catalysed by purine-nucleoside phosphorylase: A4E84_25400.
- IDP <=> ITP. ATP + IDP <=> ADP + ITP (R00722, EC 2.7.4.6). Catalysed by nucleoside-diphosphate kinase: A4E84_13680.
- dAMP <=> dADP. ATP + dAMP <=> ADP + dADP (R01547, EC 2.7.4.3). Catalysed by adenylate kinase: A4E84_24365.
- dAMP => Deoxyadenosine. dAMP + H2O <=> Deoxyadenosine + Orthophosphate (R02088, EC 3.1.3.5). Catalysed by 5'-nucleotidase: A4E84_00240, A4E84_18675; 5'-nucleotidase: A4E84_15015.
- Deoxyadenosine => Deoxyinosine. Deoxyadenosine + H2O <=> Deoxyinosine + Ammonia (R02556, EC 3.5.4.4). Catalysed by adenosine deaminase: A4E84_02555, A4E84_24110, A4E84_25325.
- Deoxyadenosine <=> Adenine. Deoxyadenosine + Orthophosphate <=> Adenine + 2-Deoxy-D-ribose 1-phosphate (R02557, EC 2.4.2.1). Catalysed by purine-nucleoside phosphorylase: A4E84_25400.

[Modules complete in this genome]
- Adenine ribonucleotide biosynthesis, IMP => ADP,ATP (M00049)
- Guanine ribonucleotide biosynthesis, IMP => GDP,GTP (M00050)
- Pyrimidine ribonucleotide biosynthesis, UMP => UDP/UTP,CDP/CTP (M00052)
- Deoxyribonucleotide biosynthesis, ADP/GDP/CDP/UDP => dATP/dGTP/dCTP/dUTP (M00053)
- Pyrimidine deoxyribonucleotide biosynthesis, UDP => dTTP (M00938)
- Adenine ribonucleotide degradation, AMP => Urate (M00958)
